One subsystem of bin_055 (David-Lee86/min-com-choc), a genome-scale metabolic model of an organism or community that the file does not name: 3 reactions and 2 genes.

- a 5'-triphospho-ribonucleotide-[mRNA] + H2O => a diphospho-5'-ribonucleotide-[mRNA] + phosphate + H+ in the cytosol. RXN-21860, no gene assigned.
- a diphospho-5'-ribonucleotide-[mRNA] + GTP + H+ => a 5'-(5'-triphosphoguanosine)-(nucleotide)-[mRNA] + diphosphate in the cytosol. GTP:mRNA guanylyltransferase, no gene assigned.
- S-adenosyl-L-methionine + a 5'-(5'-triphosphoguanosine)-(nucleotide)-[mRNA] => S-adenosyl-L-homocysteine + a 5'-(N7-methyl 5'-triphosphoguanosine)-(ribonucleotide)-[mRNA] in the cytosol. S-adenosyl-L-methionine:mRNA (guanine-7-N-)-methyltransferase, encoded by (bin_055_contig4_88138_88431_+) or (bin_055_contig4_88464_89447_+).

Genes: bin_055_contig4_88138_88431_+, bin_055_contig4_88464_89447_+

Subsystem: mRNA capping I